Methylocella (SergioBordel/ModelsMethanotrophs): Tyrosine metabolism
Organism: an organism or community that the file does not name
6 reactions and 7 genes.
The model file names no subsystems; reactions are grouped by the subsystem or pathway that their identifiers have in BiGG, VMH, KEGG or MetaCyc, so a group may be only a fragment of its pathway.

1. Homogentisate:oxygen 1,2-oxidoreductase (decyclizing) (rxn01825_c0), EC 1.13.11.5
   O2 + Homogentisate <-> H+ + 4-Maleylacetoacetate  (cytosol_0)

2. L tyrosine carboxy lyase tyramine forming (rxn00529_c0), EC 4.1.1.25, 4.1.1.28
   H+ + L-Tyrosine -> CO2 + Tyramine  (cytosol_0)
   Genes: 6666666_._455589_._peg_._2117 or 6666666_._455589_._peg_._1996

3. 3 4 Dihydroxy L phenylalanine carboxy lyase (rxn01499_c0), EC 4.1.1.25, 4.1.1.28
   H+ + L-Dopa <-> CO2 + Dopamine  (cytosol_0)
   Genes: 6666666_._455589_._peg_._2117 or 6666666_._455589_._peg_._1996

4. 3,4-Dihydroxyphenylethyleneglycol:NAD+ oxidoreductase (rxn03333_c0), EC 1.1.1.1
   NAD + 3,4-Dihydroxyphenylethyleneglycol <-> NADH + H+ + 3,4-Dihydroxymandelaldehyde  (cytosol_0)
   Genes: 6666666_._455589_._peg_._2832 or 6666666_._455589_._peg_._2309 or 6666666_._455589_._peg_._2119 or 6666666_._455589_._peg_._3473

5. L tyrosine phenol lyase deaminating pyruvate forming (rxn00521_c0), EC 4.1.99.2
   H2O + L-Tyrosine -> NH3 + Pyruvate + Phenol  (cytosol_0)

6. rxn02883 (rxn02883_c0), EC 4.2.1.-
   2,4-Dihydroxyhept-2-enedioate -> H2O + 2-Oxohept-3-enedioate  (cytosol_0)
   Genes: 6666666_._455589_._peg_._1018